Transport, Mitochondrial in Plasmodium falciparum 3D7
Subsystem of iPfal19, curated P. falciparum 3D7 (maureencarey/paradigm), a genome-scale metabolic model of Plasmodium falciparum 3D7. It holds 10 reactions and 4 genes.
The model file names no subsystems; reactions are grouped by the subsystem or pathway that their identifiers have in BiGG, VMH, KEGG or MetaCyc, so a group may be only a fragment of its pathway.

1. DHAPtmt (DHAPtm)
   Dihydroxyacetone phosphate [mitochondria] ⇌ Dihydroxyacetone phosphate [cytosol]

2. ATPADPex mt (ATPtm), EC 2.7.4.6
   ADP [cytosol] + ATP [mitochondria] → ADP [mitochondria] + ATP [cytosol]
   Genes: AAC1 [PF3D7_1037300] or AAC2 [PF3D7_1004800]

3. PIOHex mt (PIt5m)
   Hydroxide ion [mitochondria] + Phosphate [cytosol] → Hydroxide ion [cytosol] + Phosphate [mitochondria]
   Genes: PIC [PF3D7_1202200]

4. ALALtmt (ALAtmi)
   L-Alanine [mitochondria] ⇌ L-Alanine [cytosol]

5. GLUASPtmt (ASPGLU2m)
   L-Aspartate [mitochondria] + L-Glutamate [cytosol] → L-Aspartate [cytosol] + L-Glutamate [mitochondria]

6. PHEMEtmt (PHEMEtm)
   Protoheme [mitochondria] ⇌ Protoheme [cytosol]

7. ACCOAtm (ACCOAtm_1)
   Acetyl-CoA [cytosol] ⇌ Acetyl-CoA [mitochondria]

8. trdrd_t (r1441)
   Reduced thioredoxin [cytosol] → Reduced thioredoxin [mitochondria]

9. AKG_MALtmt (AKGMALtm)
   2-Oxoglutarate [mitochondria] + L-Malate [cytosol] → 2-Oxoglutarate [cytosol] + L-Malate [mitochondria]
   Genes: DTC [PF3D7_0823900]

10. Superoxide anion transport via diffusion (mitochondria) (O2Stm)
   Superoxide anion [cytosol] → Superoxide anion [mitochondria]

Genes: AAC1, AAC2, PIC, DTC